One subsystem of KBase model GCF_000785705.2, a genome-scale metabolic model of Methylomonas denitrificans: 21 reactions and 11 genes.
The model file names no subsystems; reactions are grouped by the subsystem or pathway that their identifiers have in BiGG, VMH, KEGG or MetaCyc, so a group may be only a fragment of its pathway.

- ATP + H2CO3 + Holo-[carboxylase] <=> ADP + Phosphate + H+ + Carboxybiotin-carboxyl-carrier protein in the cytosol. biotin-carboxyl-carrier-protein:carbon-dioxide ligase (ADP-forming) (EC 6.3.4.14), encoded by JT25_RS04120 and JT25_RS04125.
- CoA + H+ + hexadecanoyl-acp <=> Palmitoyl-CoA + ACP in the cytosol. [Acyl-carrier-protein] acetyltransferase, encoded by JT25_RS16875.
- H+ + Malonyl-CoA + ACP <=> CoA + Malonyl-acyl-carrierprotein- in the cytosol. Malonyl-CoA:[acyl-carrier-protein] S-malonyltransferase (EC 2.3.1.39, 2.3.1.85, 2.3.1.86), encoded by JT25_RS16875.
- Butyryl-ACP + Malonyl-acyl-carrierprotein- => CO2 + 3-Oxohexanoyl-[acp] + ACP in the cytosol. butyryl-[acyl-carrier protein]:malonyl-[acyl-carrier-protein] C-acyltransferase (decarboxylating) (EC 2.3.1.179, 2.3.1.180, 2.3.1.41), encoded by (JT25_RS16880 and JT25_RS15390) or JT25_RS20445.
- NADP + D-3-Hydroxyhexanoyl-[acp] <=> NADPH + 3-Oxohexanoyl-[acp] in the cytosol. (3R)-3-Hydroxyhexanoyl-[acyl-carrier-protein]:NADP+ oxidoreductase (EC 1.1.1.100, 2.3.1.85, 2.3.1.86), encoded by JT25_RS16870 and JT25_RS13700.
- Acetyl-CoA + ACP <=> CoA + Acetyl-ACP in the cytosol. acetyl-CoA:[acyl-carrier-protein] S-acetyltransferase (EC 2.3.1.179, 2.3.1.180, 2.3.1.38), encoded by JT25_RS16880 and JT25_RS15390.
- Malonyl-acyl-carrierprotein- + Acetyl-ACP => CO2 + Acetoacetyl-ACP + ACP in the cytosol. Acyl-[acyl-carrier-protein]:malonyl-[acyl-carrier-protein] C-acyltransferase (decarboxylating) (EC 2.3.1.179, 2.3.1.180, 2.3.1.41), encoded by (JT25_RS16880 and JT25_RS15390) or JT25_RS20445.
- NADP + (R)-3-Hydroxybutanoyl-[acyl-carrier protein] <=> NADPH + Acetoacetyl-ACP in the cytosol. (3R)-3-Hydroxybutanoyl-[acyl-carrier protein]:NADP+ oxidoreductase (EC 1.1.1.100, 2.3.1.85, 2.3.1.86), encoded by JT25_RS16870 and JT25_RS13700.
- H2O + 2 NADP + CO2 + Myristoyl-ACP + ACP => 2 NADPH + 2 H+ + Dodecanoyl-ACP + Malonyl-acyl-carrierprotein- in the cytosol. fatty-acyl-ACP synthase (n-C14:0ACP), mitochondrial, no gene assigned.
- Dodecanoyl-ACP + Malonyl-acyl-carrierprotein- => CO2 + 3-oxotetradecanoyl-acp + ACP in the cytosol. dodecanoyl-[acyl-carrier-protein]:malonyl-[acyl-carrier-protein] C-acyltransferase (decarboxylating) (EC 2.3.1.179, 2.3.1.180, 2.3.1.41), encoded by (JT25_RS16880 and JT25_RS15390) or JT25_RS20445.
- NADP + HMA <=> NADPH + 3-oxotetradecanoyl-acp in the cytosol. (3R)-3-Hydroxytetradecanoyl-[acyl-carrier-protein]:NADP+ oxidoreductase (EC 1.1.1.100, 2.3.1.85, 2.3.1.86), encoded by JT25_RS16870 and JT25_RS13700.
- H+ + Hexanoyl-ACP + Malonyl-acyl-carrierprotein- => CO2 + 3-oxooctanoyl-acp + ACP in the cytosol. hexanoyl-[acyl-carrier protein]:malonyl-[acyl-carrier-protein] C-acyltransferase (decarboxylating) (EC 2.3.1.179, 2.3.1.180, 2.3.1.41), encoded by (JT25_RS16880 and JT25_RS15390) or JT25_RS20445.
- NADP + (R)-3-Hydroxyoctanoyl-[acyl-carrier protein] <=> NADPH + H+ + 3-oxooctanoyl-acp in the cytosol. (3R)-3-Hydroxyoctanoyl-[acyl-carrier-protein]:NADP+ oxidoreductase (EC 1.1.1.100, 2.3.1.85, 2.3.1.86), encoded by JT25_RS16870 and JT25_RS13700.
- Decanoyl-ACP + Malonyl-acyl-carrierprotein- => CO2 + 3-oxododecanoyl-acp + ACP in the cytosol. Decanoyl-[acyl-carrier protein]:malonyl-[acyl-carrier-protein] C-acyltransferase (decarboxylating) (EC 2.3.1.179, 2.3.1.180, 2.3.1.41), encoded by (JT25_RS16880 and JT25_RS15390) or JT25_RS20445.
- NADP + D-3-Hydroxydodecanoyl-[acp] <=> NADPH + 3-oxododecanoyl-acp in the cytosol. (3R)-3-Hydroxydodecanoyl-[acyl-carrier-protein]:NADP+ oxidoreductase (EC 1.1.1.100, 2.3.1.85, 2.3.1.86), encoded by JT25_RS16870 and JT25_RS13700.
- Myristoyl-ACP + Malonyl-acyl-carrierprotein- => CO2 + 3-oxohexadecanoyl-acp + ACP in the cytosol. Tetradecanoyl-[acyl-carrier protein]:malonyl-[acyl-carrier-protein] C-acyltransferase (decarboxylating) (EC 2.3.1.179, 2.3.1.180, 2.3.1.41), encoded by (JT25_RS16880 and JT25_RS15390) or JT25_RS20445.
- NADP + R-3-hydroxypalmitoyl-acyl-carrierprotein- <=> NADPH + 3-oxohexadecanoyl-acp in the cytosol. (3R)-3-Hydroxypalmitoyl-[acyl-carrier-protein]:NADP+ oxidoreductase (EC 1.1.1.100, 2.3.1.85, 2.3.1.86), encoded by JT25_RS16870 and JT25_RS13700.
- Octanoyl-ACP + Malonyl-acyl-carrierprotein- => CO2 + 3-oxodecanoyl-acp + ACP in the cytosol. Octanoyl-[acyl-carrier protein]:malonyl-[acyl-carrier-protein] C-acyltransferase (decarboxylating) (EC 2.3.1.179, 2.3.1.180, 2.3.1.41), encoded by (JT25_RS16880 and JT25_RS15390) or JT25_RS20445.
- NADP + (R)-3-Hydroxydecanoyl-[acyl-carrier protein] <=> NADPH + H+ + 3-oxodecanoyl-acp in the cytosol. (3R)-3-Hydroxydecanoyl-[acyl-carrier-protein]:NADP+ oxidoreductase (EC 1.1.1.100, 2.3.1.85, 2.3.1.86), encoded by JT25_RS16870 and JT25_RS13700.
- ATP + CoA + hexadecenoate => PPi + AMP + Hexadecenoyl-CoA in the cytosol. fatty-acid--CoA ligase (hexadecenoate), peroxisomal, encoded by JT25_RS21960 and JT25_RS05000 and JT25_RS00765.
- ATP + CoA + Palmitate => PPi + AMP + H+ + Palmitoyl-CoA in the cytosol. Palmitate:CoA ligase (AMP-forming) (EC 6.2.1.3), encoded by JT25_RS21960 and JT25_RS05000 and JT25_RS00765.

Subsystem: Fatty acid biosynthesis